D-Glutamine and D-glutamate metabolism in Roseburia sp. CAG:303 (metagenomic species pangenome msp_0305)
Subsystem of Gut microbiome atlas model msp_0305, a genome-scale metabolic model of Roseburia sp. CAG:303 (metagenomic species pangenome msp_0305). It holds 3 reactions.
The model file names no subsystems; reactions are grouped by the subsystem or pathway that their identifiers have in BiGG, VMH, KEGG or MetaCyc, so a group may be only a fragment of its pathway.

reaction | equation | compartment | EC | gene rule | PMID
L-Glutamate racemase | L-Glutamate ⇌ D-Glutamate | cytosol | 5.1.1.3 | - | -
UDP-N-acetylmuramoyl-L-alanine:D-glutamate ligase(ADP-forming) | ATP + D-Glutamate + UDP-N-acetylmuramoyl-L-alanine → ADP + Phosphate + H+ + UDP-N-acetylmuramoyl-L-alanyl-D-glutamate | cytosol | 6.3.2.9 | - | -
UDP-N-acetylmuramate:L-alanine ligase (ADP-forming) | ATP + L-Alanine + UDP-MurNAc → ADP + Phosphate + H+ + UDP-N-acetylmuramoyl-L-alanine | cytosol | 6.3.2.8 | - | -